Arginine and proline metabolism in Corynebacterium massiliense DSM 45435
Subsystem of 1121364.3 (emmamglass/ProbioticsAndWomensHealth), a genome-scale metabolic model of Corynebacterium massiliense DSM 45435. It holds 18 reactions and 17 genes.
The model file names no subsystems; reactions are grouped by the subsystem or pathway that their identifiers have in BiGG, VMH, KEGG or MetaCyc, so a group may be only a fragment of its pathway.
The model names genes by KEGG entries, such as gpa:GPA_02930. These are probably homologs, not this organism's own genes.

reaction | equation | compartment | EC | gene rule | PMID
rxn28051_c: Carbamoyl-phosphate:L-ornithine carbamoyltransferase | Ornithine + Carbamoylphosphate -> Phosphate + H+ + Citrulline | cytosol | 2.1.3.3 | gpa:GPA_02930 | -
rxn20638_c: Putrescine:oxygen oxidoreductase (deaminating) | Putrescine + H2O + O2 -> 4-Aminobutanal + NH3 + H2O2 | cytosol | 1.4.3.10, 1.4.3.22 | rfs:C1I64_19210 | -
rxn02090_c: Creatinine iminohydrolase | Creatinine + H2O + H+ <-> N-Methylhydantoin + NH3 | cytosol | 3.5.4.1, 3.5.4.21 | sfa:Sfla_2548 | -
rxn33448_c: ARGININE-DEIMINASE-RXN | L-Arginine + H2O -> NH3 + Citrulline | cytosol | 3.5.3.6 | rter:IDM49_08480 | -
rxn38142_c: 4-Guanidinobutanamide amidohydrolase | 4-Guanidinobutanamide + H2O -> 4-Guanidinobutanoate + NH3 | cytosol | 3.5.1.4 | lagg:B0E33_10030 or cstr:CBE89_02000 | -
rxn00471_c: L-Ornithine Ammonia-Lyase (Cyclizing; L-Proline-Forming) | Ornithine -> L-Proline + NH3 | cytosol | 4.3.1.12 | ccj:UL81_05640 or car:cauri_1343 | -
rxn00933_c: Proline Racemase | L-Proline -> D-Proline | cytosol | 5.1.1.4 | apra:G3A50_21160 | -
rxn38909_c: 1-pyrroline-5-carboxylate reductase | NADP + L-Proline <-> NADPH + 2 H+ + 1-Pyrroline-5-carboxylate | cytosol | 1.5.1.2 | cee:CENDO_01540 | -
rxn38910_c: 1-pyrroline-5-carboxylate reductase | NAD + L-Proline <-> NADH + 2 H+ + 1-Pyrroline-5-carboxylate | cytosol | 1.5.1.2 | cee:CENDO_01540 | -
rxn00855_c: Acetyl-Coa:Putrescine N-Acetyltransferase | Acetyl-CoA + Putrescine -> N-Acetylputrescine + CoA + H+ | cytosol | 2.3.1.57 | nac:AQV86_03820 or amyc:CU254_41465 | -
rxn00002_c: Urea-1-carboxylate amidohydrolase | Allophanate + H2O + 3 H+ -> 2 CO2 + 2 NH3 | cytosol | 3.5.1.54 | acb:A1S_1269 | -
rxn03424_c: L-erythro-4-Hydroxyglutamate:NAD+ oxidoreductase | 4-Hydroxy-L-glutamate + NADH + 2 H+ <-> L-4-Hydroxyglutamatesemialdehyde + H2O + NAD | cytosol | 1.5.1.12, 1.5.99.8 | ccg:CCASEI_12960 | -
rxn30397_c: HPROa | trans-4-Hydroxy-L-proline + NAD <-> 3-Hydroxy-L-1-pyrroline-5-carboxylate + NADH + 2 H+ | cytosol | 1.5.1.2 | cee:CENDO_01540 | -
rxn30398_c: L-hydroxyproline dehydrogenase (NADP) | NADP + trans-4-Hydroxy-L-proline <-> NADPH + 2 H+ + 3-Hydroxy-L-1-pyrroline-5-carboxylate | cytosol | 1.5.1.2 | cee:CENDO_01540 | -
rxn34567_c: Glutamate-5-Semialdehyde Dehydrogenase, Glyoxysome | L-Glutamyl 5-phosphate + NADPH + H+ -> L-Glutamate5-semialdehyde + NADP + Phosphate | cytosol | 1.2.1.41 | cee:CENDO_08700 | -
rxn33820_c: L-Glutamate 5-semialdehyde:NAD+ oxidoreductase | H2O + NAD + L-Glutamate5-semialdehyde <-> NADH + L-Glutamate + 2 H+ | cytosol | 1.2.1.88, 1.5.1.12 | ccg:CCASEI_12960 | -
rxn38123_c: ATP-L-glutamate 5-phosphotransferase | ATP + L-Glutamate <-> ADP + L-Glutamyl 5-phosphate | cytosol | 2.7.2.11 | cee:CENDO_08715 | -
rxn33610_c: Amino-Acid N-Acetyltransferase | Acetyl-CoA + L-Glutamate -> N-Acetyl-L-glutamate + CoA + H+ | cytosol | 2.3.1.1 | cmin:NCTC10288_00291 | -